# Folate biosynthesis - Winmispira thermophila DSM 6578
KEGG pathway stq00790
Organism: Winmispira thermophila DSM 6578 (Prokaryotes > Bacteria > Spirochaetota > Winmispira)
Genes are placed on KEGG's reference pathway by orthology. The organism may not use every step.
Class: Metabolism > Metabolism of cofactors and vitamins

Tetrahydrofolate biosynthesis, GTP => THF (module M00126, partly present):
1. GTP => Formamidopyrimidine nucleoside triphosphate. GTP + H2O <=> Formamidopyrimidine nucleoside triphosphate (R00428, EC 3.5.4.16). Catalysed by GTP cyclohydrolase IB: Spith_1018.
2. Formamidopyrimidine nucleoside triphosphate => 2,5-Diaminopyrimidine nucleoside triphosphate. Formamidopyrimidine nucleoside triphosphate + H2O <=> 2,5-Diaminopyrimidine nucleoside triphosphate + Formate (R05046, EC 3.5.4.16). Catalysed by GTP cyclohydrolase IB: Spith_1018.
3. 2,5-Diaminopyrimidine nucleoside triphosphate <=> 2,5-Diamino-6-(5'-triphosphoryl-3',4'-trihydroxy-2'-oxopentyl)-amino-4-oxopyrimidine (R05048, EC 3.5.4.16). Catalysed by GTP cyclohydrolase IB: Spith_1018.
4. 2,5-Diamino-6-(5'-triphosphoryl-3',4'-trihydroxy-2'-oxopentyl)-amino-4-oxopyrimidine => 7,8-Dihydroneopterin 3'-triphosphate. 7,8-Dihydroneopterin 3'-triphosphate + H2O <=> 2,5-Diamino-6-(5'-triphosphoryl-3',4'-trihydroxy-2'-oxopentyl)-amino-4-oxopyrimidine (R04639, EC 3.5.4.16). Catalysed by GTP cyclohydrolase IB: Spith_1018.
5. 7,8-Dihydroneopterin 3'-triphosphate => Dihydroneopterin phosphate. Reaction R04638. No gene is listed for this step.
6. Dihydroneopterin phosphate => 7,8-Dihydroneopterin. Reaction R04621. No gene is listed for this step.
* Alternative to steps 5-6: 7,8-Dihydroneopterin 3'-triphosphate => 7,8-Dihydroneopterin. 7,8-Dihydroneopterin 3'-triphosphate + 3 H2O <=> 7,8-Dihydroneopterin + 3 Orthophosphate (R04620, EC 3.1.3.1). Catalysed by alkaline phosphatase: Spith_1266.
7. 7,8-Dihydroneopterin => 6-(Hydroxymethyl)-7,8-dihydropterin. Reaction R03504. No gene is listed for this step.
8. 6-(Hydroxymethyl)-7,8-dihydropterin => 6-Hydroxymethyl-7,8-dihydropterin diphosphate. ATP + 6-(Hydroxymethyl)-7,8-dihydropterin <=> AMP + 6-Hydroxymethyl-7,8-dihydropterin diphosphate (R03503, EC 2.7.6.3). Catalysed by 2-amino-4-hydroxy-6-hydroxymethyldihydropteridine diphosphokinase: Spith_1129.
9. From the product of step 7: 6-(Hydroxymethyl)-7,8-dihydropterin => Dihydropteroate. 6-(Hydroxymethyl)-7,8-dihydropterin + 4-Aminobenzoate <=> Dihydropteroate + H2O (R03066, EC 2.5.1.15). Catalysed by dihydropteroate synthase: Spith_1880.
10. From the product of step 8: 6-Hydroxymethyl-7,8-dihydropterin diphosphate => Dihydropteroate. 6-Hydroxymethyl-7,8-dihydropterin diphosphate + 4-Aminobenzoate <=> Diphosphate + Dihydropteroate (R03067, EC 2.5.1.15). Catalysed by dihydropteroate synthase: Spith_1880.
11. Dihydropteroate => Dihydrofolate. ATP + Dihydropteroate + L-Glutamate <=> ADP + Orthophosphate + Dihydrofolate (R02237, EC 6.3.2.12, 6.3.2.17). Catalysed by dihydrofolate synthase / folylpolyglutamate synthase: Spith_0324.
12. Dihydrofolate <=> Tetrahydrofolate. Reaction R00936 or R00939. No gene is listed for this step.

Further reactions:
* GTP => 2,5-Diamino-6-(5-phospho-D-ribosylamino)pyrimidin-4(3H)-one. GTP + 4 H2O <=> Formate + 2,5-Diamino-6-(5-phospho-D-ribosylamino)pyrimidin-4(3H)-one + 2 Orthophosphate (R00425, EC 3.5.4.25). Catalysed by 3,4-dihydroxy 2-butanone 4-phosphate synthase / GTP cyclohydrolase II: Spith_0467.
* 7,8-Dihydroneopterin 3'-triphosphate => 6-Carboxy-5,6,7,8-tetrahydropterin. 7,8-Dihydroneopterin 3'-triphosphate + H2O <=> 6-Carboxy-5,6,7,8-tetrahydropterin + Acetaldehyde + Triphosphate (R09959, EC 4.1.2.50). Catalysed by 6-pyruvoyltetrahydropterin/6-carboxytetrahydropterin synthase: Spith_1826.
* 7,8-Dihydroneopterin 3'-triphosphate => 6-Pyruvoyltetrahydropterin. 7,8-Dihydroneopterin 3'-triphosphate <=> 6-Pyruvoyltetrahydropterin + Triphosphate (R04286, EC 4.2.3.12). Catalysed by 6-pyruvoyltetrahydropterin/6-carboxytetrahydropterin synthase: Spith_1826.
* 4-(beta-D-Ribofuranosyl)aniline 5'-phosphate + 6-Hydroxymethyl-7,8-dihydropterin diphosphate => N-[(7,8-Dihydropterin-6-yl)methyl]-4-(beta-D-ribofuranosyl)aniline 5'-phosphate. 6-Hydroxymethyl-7,8-dihydropterin diphosphate + 4-(beta-D-Ribofuranosyl)aniline 5'-phosphate <=> N-[(7,8-Dihydropterin-6-yl)methyl]-4-(beta-D-ribofuranosyl)aniline 5'-phosphate + Diphosphate (R10339, EC 2.5.1.105). Catalysed by 7,8-dihydropterin-6-yl-methyl-4-(beta-D-ribofuranosyl)aminobenzene 5'-phosphate synthase: Spith_0708.
* Tetrahydrofolate <=> THF-L-glutamate. ATP + Tetrahydrofolate + L-Glutamate <=> ADP + Orthophosphate + THF-L-glutamate (R00942, EC 6.3.2.17). Catalysed by dihydrofolate synthase / folylpolyglutamate synthase: Spith_0324.
* THF-polyglutamate <=> THF-polyglutamate. ATP + THF-polyglutamate(n) + L-Glutamate <=> ADP + Orthophosphate + THF-polyglutamate(n+1) (R04241, EC 6.3.2.17). Catalysed by dihydrofolate synthase / folylpolyglutamate synthase: Spith_0324.
